# Carbon fixation pathways in prokaryotes - Rickettsia slovaca 13-B
KEGG pathway rsv00720
Organism: Rickettsia slovaca 13-B (Prokaryotes > Bacteria > Alphaproteobacteria > Rickettsia)
Derived from the reference map by orthology, which does not show that the pathway is active here.
Class: Metabolism > Energy metabolism

Carbon fixation is an important pathway for autotrophs living in various environments. Plants and cyanobacteria fix CO2 as organic compounds using solar energy mainly by the reductive pentose phosphate cycle (also called Calvin cycle, Calvin-Benson cycle, or Calvin-Benson-Bassham cycle). There are, at least, five additional carbon fixation pathways known to exist in autotrophic bacteria and archaea, which differ in reducing compounds, energy source, and oxygen sensitivity of enzymes. (i) The reductive citric acid cycle (Arnon-Buchanan cycle) is found in microaerophiles and anaerobes, such as green sulfur bacteria. In one complete turn of this cycle, four molecules of CO2 are fixed by the enzymes that are sensitive to oxygen, resulting in the production of one molecule of oxaloacetate, which is itself an intermediate of the cycle. (ii) The reductive acetyl-CoA pathway (Wood-Ljungdahl pathway) is found in strictly anaerobic bacteria and archaea (Proteobacteria, Planctomycetes, Spirochaetes, and Euryarchaeota), some of which are methane-forming. A bifunctional enzyme, carbon monoxide dehydrogenase/acetyl-CoA synthase, catalyzes the reactions from CO2 to CO and from CO2 to a methyl group, and then to generate acetyl-CoA. (iii) The 3-hydroxypropionate bicycle is found in some green non-sulphur bacteria of the family Chloroflexaceae. In one complete turn of this bicycle, three molecules of bicarbonate are converted into one molecule of pyruvate. In addition, this bicycle provides the secondary benefit of useful intermediates for biosynthesis: acetyl-CoA, glyoxylate, and succinyl-CoA. (iv) The hydroxypropionate-hydroxybutyrate cycle is found in aerobic Crenarchaeota, Acidianus, Metallosphaera, and Sulfolobales. Some of the intermediates and the carboxylation reactions are the same as in the 3-hydroxypropionate bicycle. One complete turn of this cycle generates two molecules of acetyl-CoA, one of which is reutilized in the the cycle and the other is removed for cell material biosynthesis. (v) The dicarboxylate-hydroxybutyrate cycle was named after its intermediates: succinate (a kind of dicarboxylate) and hydroxybutyrate. This cycle has been found only in Ignicoccus hospitals, a strictly anaerobic hyperthermophilic archaea. Recent genome study suggests that this cycle may exist in Desulfurococcales (to which Ignicoccus belongs) and Thermoproteales (a taxon close to the origin of archaea). The first half of the cycle, from acetyl-CoA to succinate-CoA, corresponds to the reductive citric acid cycle and the latter half of the cycle, from succinate-CoA to two molecules of acetyl-CoA, corresponds to the hydroxypropionate-hydroxybutyrate cycle.

Reductive citrate cycle (Arnon-Buchanan cycle) (module M00173, partly present):
1. Acetyl-CoA => Pyruvate. Reaction R01196 or R10866. No gene is listed for this step.
2. Pyruvate => Phosphoenolpyruvate. ATP + Pyruvate + Orthophosphate <=> AMP + Phosphoenolpyruvate + Diphosphate (R00206, EC 2.7.9.1). Catalysed by pyruvate, orthophosphate dikinase: ppdK (Rsl_787).
3. Phosphoenolpyruvate => Oxaloacetate. Reaction R00345. No gene is listed for this step.
4. Oxaloacetate => (S)-Malate. (S)-Malate + NAD+ <=> Oxaloacetate + NADH + H+ (R00342, EC 1.1.1.37). Catalysed by malate dehydrogenase: mdh (Rsl_608).
5. (S)-Malate <=> Fumarate. (S)-Malate <=> Fumarate + H2O (R01082, EC 4.2.1.2). Catalysed by fumarate hydratase, class II: fumC (Rsl_1168).
6. Fumarate <=> Succinate. Quinone + Succinate <=> Hydroquinone + Fumarate (R02164, EC 1.3.5.1). Catalysed by succinate dehydrogenase flavoprotein subunit: sdhA (Rsl_205); succinate dehydrogenase iron-sulfur subunit: sdhB (Rsl_88); succinate dehydrogenase cytochrome b subunit: sdhC (Rsl_203); succinate dehydrogenase membrane anchor subunit: sdhD (Rsl_204).
7. Succinate => Succinyl-CoA. ATP + Succinate + CoA <=> ADP + Orthophosphate + Succinyl-CoA (R00405, EC 6.2.1.5). Catalysed by succinyl-CoA synthetase alpha subunit: sucD (Rsl_695); succinyl-CoA synthetase beta subunit: sucC (Rsl_696).
8. Succinyl-CoA => 2-Oxoglutarate. Reaction R01197. No gene is listed for this step.
9. 2-Oxoglutarate => Isocitrate. Isocitrate + NADP+ <=> 2-Oxoglutarate + CO2 + NADPH + H+ (R00267, EC 1.1.1.42). Catalysed by isocitrate dehydrogenase: icd (Rsl_416).
10. Isocitrate => cis-Aconitate. Isocitrate <=> cis-Aconitate + H2O (R01900, EC 4.2.1.3). Catalysed by aconitate hydratase A / 2-methylisocitrate dehydratase: acnA (Rsl_1406).
11. cis-Aconitate => Citrate. Citrate <=> cis-Aconitate + H2O (R01325, EC 4.2.1.3). Catalysed by aconitate hydratase A / 2-methylisocitrate dehydratase: acnA.
12. Citrate => (3S)-Citryl-CoA. Reaction R01322. No gene is listed for this step.
13. (3S)-Citryl-CoA => Oxaloacetate + Acetyl-CoA. Reaction R00354. No gene is listed for this step.

Further reactions:
* Acetoacetyl-CoA => Acetyl-CoA. 2 Acetyl-CoA <=> CoA + Acetoacetyl-CoA (R00238, EC 2.3.1.9). Catalysed by acetyl-CoA C-acetyltransferase: paaJ (Rsl_1306).
* 10-Formyltetrahydrofolate => 5,10-Methenyltetrahydrofolate. 5,10-Methenyltetrahydrofolate + H2O <=> 10-Formyltetrahydrofolate + H+ (R01655, EC 3.5.4.9). Catalysed by methylenetetrahydrofolate dehydrogenase (NADP+) / methenyltetrahydrofolate cyclohydrolase: folD (Rsl_740).
* 5,10-Methenyltetrahydrofolate => 5,10-Methylenetetrahydrofolate. 5,10-Methylenetetrahydrofolate + NADP+ <=> 5,10-Methenyltetrahydrofolate + NADPH (R01220, EC 1.5.1.5). Catalysed by methylenetetrahydrofolate dehydrogenase (NADP+) / methenyltetrahydrofolate cyclohydrolase: folD.
